# Cardiolipin Biosynthesis CL(a-13:0/14:0/i-14:0/i-14:0) (SMP0230759)

Organism: Homo sapiens
Category: Metabolite Pathway / Metabolic

## Reactions among these elements
1. Dihydroxyacetone phosphate + NADH => Glycerol 3-phosphate + NAD; catalysed by Glycerol-3-phosphate dehydrogenase [NAD(+)], cytoplasmic (GPD1)
2. Anteisotridecanoyl-CoA + Glycerol 3-phosphate => Coenzyme A + LysoPA(a-13:0/0:0); catalysed by Glycerol-3-phosphate acyltransferase (GPAM)

## Proteins
Glycerol-3-phosphate dehydrogenase [NAD(+)], cytoplasmic (GPD1, P21695); 1-Acyl-sn-glycerol-3-phosphate acyltransferase epsilon (AGPAT5, Q9NUQ2); Phosphatidate cytidylyltransferase 2 (CDS2, O95674); CDP-diacylglycerol--glycerol-3-phosphate 3-phosphatidyltransferase, mitochondrial (PGS1, Q32NB8); Phosphatidylglycerophosphatase and protein-tyrosine phosphatase 1 (PTPMT1, Q8WUK0); Cardiolipin synthase (CRLS1, Q9UJA2); Glycerol-3-phosphate acyltransferase

## Genes in the diagram
GPAM

## Metabolites
Anteisotridecanoyl-CoA; CDP-DG(i-14:0/i-14:0); Coenzyme A; Cytidine monophosphate; Cytidine triphosphate; Dihydroxyacetone phosphate; Glycerol 3-phosphate; Hydrogen Ion; LysoPA(a-13:0/0:0); NAD; NADH; PG(16:0/16:0); Phosphate; Pyrophosphate; Tetradecanoyl-CoA ; Water

## Description
Cardiolipin (CL) is an important component of the inner mitochondrial membrane where it constitutes about 20% of the total lipid composition. It is essential for the optimal function of numerous enzymes that are involved in mitochondrial energy metabolism (Wikipedia). Cardiolipin biosynthesis occurs mainly in the mitochondria, but there also exists an alternative synthesis route for CDP-diacylglycerol that takes place in the endoplasmic reticulum. This second route may supplement this pathway. All membrane-localized enzymes are coloured dark green in the image. First, dihydroxyacetone phosphate (or glycerone phosphate) from glycolysis is used by the cytosolic enzyme glycerol-3-phosphate dehydrogenase [NAD(+)] to synthesize sn-glycerol 3-phosphate. Second, the mitochondrial outer membrane enzyme glycerol-3-phosphate acyltransferase esterifies an acyl-group to the sn-1 position of sn-glycerol 3-phosphate to form 1-acyl-sn-glycerol 3-phosphate (lysophosphatidic acid or LPA). Third, the enzyme 1-acyl-sn-glycerol-3-phosphate acyltransferase converts LPA into phosphatidic acid (PA or 1,2-diacyl-sn-glycerol 3-phosphate) by esterifying an acyl-group to the sn-2 position of the glycerol backbone. PA is then transferred to the inner mitochondrial membrane to continue cardiolipin synthesis. Fourth, magnesium-dependent phosphatidate cytidylyltransferase catalyzes the conversion of PA into CDP-diacylglycerol. Fifth, CDP-diacylglycerol--glycerol-3-phosphate 3-phosphatidyltransferase synthesizes phosphatidylglycerophosphate (PGP). Sixth, phosphatidylglycerophosphatase and protein-tyrosine phosphatase dephosphorylates PGP to form phosphatidylglycerol (PG). Last, cardiolipin synthase catalyzes the synthesis of cardiolipin by transferring a phosphatidyl group from a second CDP-diacylglycerol to PG. It requires a divalent metal cation cofactor.

## References
PMID 16678169, PMID 21173190, PMID 22409430, PMID 18238778, PMID 16460752, PMID 24549054, PMID 7772607, PMID 14702039, PMID 17974005